Exchange and demand reactions in Eubacterium sp. CAG:161
Subsystem of 1262881.0 (lanl/friendlyNets), a genome-scale metabolic model of Eubacterium sp. CAG:161. It holds 67 reactions.

Boundary reactions, extracellular space, both ways: Galactose; L-methionine R-oxide; Pb; Salicin; L-Proline; Na+; Cd2+; GLUM; D-Fructose; L-Glutamate; H+; Ca2+; Cu2+; L-Leucine; D-Mannitol; chromate; NH3; Maltose; K+; Phosphate; L-Methionine; Zn2+; Sucrose; Dulcose; Spermidine; D-Methionine; N-Acetyl-D-glucosamine; Ursin; Putrescine; Riboflavin; Sorbitol; D-Mannose; Fe2+; Formate; Co2+; L-Methionine S-oxide; Hg2+; D-Glucose; TRHL; Mg; Sulfate; L-Isoleucine; BIOT; Uracil; L-Valine; H2O; fe3; O2; CO2.

Boundary reactions, cytosol, leaves the system: Biomass; glycogen(n-1); S-Adenosyl-4-methylthio-2-oxobutanoate.

Boundary reactions, extracellular space, enters the system: L-Lysine; Thiamin; Mn2+; Deoxyadenosine; Folate; L-Tryptophan; Adenosine; GSH; 8-Amino-7-oxononanoate; Heme; Cl-; S-Adenosyl-L-methionine; 1,2-Diacyl-sn-glycerol dioctadecanoyl; Ala-Ala.

Boundary reactions, extracellular space, leaves the system: 7-8-Diaminononanoate.